One subsystem of AGORA2 Streptococcus agalactiae GB00548, a genome-scale metabolic model of Streptococcus agalactiae GB00548, version 2.01: 19 reactions and 25 genes.

1. 1-Pyrroline-4-hydroxy-2-carboxylate aminohydrolase (decyclizing), EC 3.5.4.22
   1-Pyrroline-4-hydroxy-2-carboxylate + H2O + H+ <=> 2,5-Dioxopentanoate + Ammonium  (cytosol)
   Genes: SAG0327_RS112680

2. 5-deoxyadenosine nuclosidase
   5-Deoxyadenosine + H2O => 5-deoxyribose + Adenine  (cytosol)

3. Adenosylmethionine Decarboxylase, EC 4.1.1.50
   S-Adenosyl-L-methionine + H+ => S-Adenosylmethioninamine + CO2  (cytosol)

4. L-Arginine:glycine amidinotransferase
   4-Aminobutanoate + L-arginine <=> 4-Guanidinobutanoate + Ornithine  (cytosol)
   Genes: SAG0327_RS116750 or SAG0327_RS113705 or fsa

5. ornithine transaminase, EC 2.6.1.13
   2-Oxoglutarate + Ornithine => L-Glutamate 5-semialdehyde + L-glutamate  (cytosol)

6. Glutamate-5-semialdehyde dehydrogenase, reversible, EC 1.2.1.41
   L-Glutamate 5-phosphate + H+ + NADPH <=> L-Glutamate 5-semialdehyde + NADP+ + phosphate  (cytosol)
   Genes: 1154918.3.701.peg

7. glutamate 5-kinase, EC 2.7.2.11
   ATP + L-glutamate => ADP + L-Glutamate 5-phosphate  (cytosol)
   Genes: 1154918.3.700.peg

8. Arginine deiminase, EC 3.5.3.6
   L-arginine + H2O => L-citrulline + Ammonium  (cytosol)
   Genes: (SAG0327_RS117205 or WP_000194841.1) or (WP_000194841.1 or SAG0327_RS117205)

9. Carbamate kinase, EC 2.7.2.2
   ATP + CO2 + Ammonium <=> ADP + Carbamoyl phosphate + 2 H+  (cytosol)
   Genes: arcC or SAG0327_RS117390 or WP_000237848.1 or SAG0327_RS117185

10. N-acetylornithine carbamoyltransferase, EC 2.1.3.9
   N(2)-acetyl-L-ornithine + Carbamoyl phosphate => N-Acetyl-L-citrulline + phosphate  (cytosol)
   Genes: WP_001203827.1 or WP_000141871.1 or SAG0327_RS117010

11. Creatinine iminohydrolase
   creatinine + H2O + H+ <=> N-Methylhydantoin + Ammonium  (cytosol)
   Genes: SAG0327_RS112670

12. L-Erythro-4-Hydroxyglutamate:2-Oxoglutarate Aminotransferase, EC 2.6.1.1
   2-Oxoglutarate + erythro-4-hydroxy-L-glutamate(1-) => 4-hydroxy-2-oxoglutarate(2-) + L-glutamate  (cytosol)
   Genes: SAG0327_RS118780 or QOR44_RS02875

13. 2-dehydro-3-deoxy-phosphogluconate aldolase, EC 4.1.2.14
   4-hydroxy-2-oxoglutarate(2-) <=> glyoxylate + Pyruvate  (cytosol)
   Genes: ((SAG0327_RS112905 or SAG0327_RS113480) and (SAG0327_RS113480 or SAG0327_RS112905)) or (SAG0327_RS112905 or SAG0327_RS113480)

14. gamma-glutamyl-gamma aminobutyric acid dehydrogenase, EC 1.2.1.-
   gamma-glutamyl-gamma-butyraldehyde + H2O + NADP+ <=> gamma-glutamyl-gamma aminobutyric acid + 2 H+ + NADPH  (cytosol)
   Genes: SAG0327_RS111370 or WP_000542446.1

15. Gamma-glutamyl-gamma aminobutyric acid dehydrogenase, NAD, EC 1.2.1.-
   gamma-glutamyl-gamma-butyraldehyde + H2O + NAD+ <=> gamma-glutamyl-gamma aminobutyric acid + 2 H+ + NADH  (cytosol)
   Genes: WP_000542446.1 or SAG0327_RS111370

16. methylthioadenosine nucleosidase, EC 3.2.2.16
   5-Methylthioadenosine + H2O => 5-Methylthio-D-ribose + Adenine  (cytosol)
   Genes: SAG0327_RS114990 and SAG0327_RS114990

17. L-ProlineNADP+ 5-oxidoreductase, EC 1.5.1.2
   NADP+ + L-proline <=> 1-Pyrroline-5-carboxylate + 2 H+ + NADPH  (cytosol)
   Genes: proC or SAG0327_RS119870

18. L-ProlineNAD+ 5-Oxidoreductase, EC 1.5.1.2, 1.5.99.8
   NAD+ + L-proline => 1-Pyrroline-5-carboxylate + 2 H+ + NADH  (cytosol)
   Genes: SAG0327_RS119870 or proC

19. Succinylarginine dihydrolase, EC 2.6.1.69
   2 H2O + 2 H+ + N2-Succinyl-L-arginine => CO2 + 2 Ammonium + N2-Succinyl-L-ornithine  (cytosol)
   Genes: WP_000194841.1 or SAG0327_RS117205

Subsystem: Arginine and proline metabolism